One subsystem of KBase model GCF_000237995.1, a genome-scale metabolic model of Pediococcus claussenii ATCC BAA-344: 56 reactions and 38 genes.
The model file names no subsystems; reactions are grouped by the subsystem or pathway that their identifiers have in BiGG, VMH, KEGG or MetaCyc, so a group may be only a fragment of its pathway.

- H2O [cytosol] + ATP [cytosol] + L-methionine R-oxide [extracellular space] -> ADP [cytosol] + Phosphate [cytosol] + H+ [cytosol] + L-methionine R-oxide [cytosol]. L-methionine R-oxide transport via ABC system, encoded by PECL_RS03215 and PECL_RS07315 and PECL_RS07320 and PECL_RS03220.
- H2O [cytosol] + ATP [cytosol] + Pb [cytosol] -> ADP [cytosol] + Phosphate [cytosol] + H+ [cytosol] + Pb [extracellular space]. Lead (Pb+2) ABC transporter, encoded by PECL_RS03010 and PECL_RS09465 and PECL_RS07555.
- Glycine [extracellular space] + H+ [extracellular space] <-> Glycine [cytosol] + H+ [cytosol]. glycine transport in/out via proton symport (EC 2.A.3.1.-), encoded by PECL_RS08705 or PECL_RS03615.
- H2O [cytosol] + ATP [cytosol] + L-alanylglycine [extracellular space] -> ADP [cytosol] + Phosphate [cytosol] + H+ [cytosol] + L-alanylglycine [cytosol]. oligopeptide-transporting ATPase (EC 3.6.3.23, 3.A.1.5.-), encoded by PECL_RS06845 or PECL_RS06855 or (PECL_RS00405 and PECL_RS06865 and PECL_RS08205).
- H2O [cytosol] + ATP [cytosol] + ala-L-Thr-L [extracellular space] -> ADP [cytosol] + Phosphate [cytosol] + H+ [cytosol] + ala-L-Thr-L [cytosol]. Dipeptide transport via ABC system (ala-thr) (EC 3.A.1.5.-), encoded by PECL_RS06845 or PECL_RS06855 or (PECL_RS00405 and PECL_RS06865 and PECL_RS08205).
- H2O [cytosol] + ATP [cytosol] + ala-L-glu-L [extracellular space] -> ADP [cytosol] + Phosphate [cytosol] + H+ [cytosol] + ala-L-glu-L [cytosol]. Dipeptide transport via ABC system (ala-glu) (EC 3.A.1.5.-), encoded by PECL_RS06845 or PECL_RS06855 or (PECL_RS00405 and PECL_RS06865 and PECL_RS08205).
- Phosphoenolpyruvate [cytosol] + Salicin [extracellular space] <-> Pyruvate [cytosol] + Salicin-6P [cytosol]. salicin transport via PEP:Pyr PTS, encoded by PECL_RS05860.
- H2O [cytosol] + ATP [cytosol] + Cys-Gly [extracellular space] -> ADP [cytosol] + Phosphate [cytosol] + H+ [cytosol] + Cys-Gly [cytosol]. oligopeptide-transporting ATPase (EC 3.6.3.23, 3.A.1.5.-), encoded by PECL_RS06845 or PECL_RS06855 or (PECL_RS00405 and PECL_RS06865 and PECL_RS08205).
- H2O [cytosol] + ATP [cytosol] + Ni2+ [extracellular space] -> ADP [cytosol] + Phosphate [cytosol] + H+ [cytosol] + Ni2+ [cytosol]. nickel transport via ABC system (EC 3.6.3.24, 7.2.2.i), encoded by PECL_RS06840 and PECL_RS08535.
- H2O [cytosol] + ATP [cytosol] + Gly-Met [extracellular space] -> ADP [cytosol] + Phosphate [cytosol] + H+ [cytosol] + Gly-Met [cytosol]. oligopeptide-transporting ATPase (EC 3.6.3.23, 3.A.1.5.-), encoded by PECL_RS06845 or PECL_RS06855 or (PECL_RS00405 and PECL_RS06865 and PECL_RS08205).
- 0.5 O2 [cytosol] + 2.5 H+ [cytosol] + Ubiquinol-8 [cytosol] -> H2O [cytosol] + 2.5 H+ [extracellular space] + Ubiquinone-8 [cytosol]. cytochrome oxidase bo3 (ubiquinol-8: 2.5 protons), encoded by (PECL_RS01565 and PECL_RS01570) or (PECL_RS01560 and PECL_RS01555).
- H2O [cytosol] + ATP [cytosol] + Choline sulfate [extracellular space] -> ADP [cytosol] + Phosphate [cytosol] + H+ [cytosol] + Choline sulfate [cytosol]. Choline ABC transport, encoded by PECL_RS08455 and PECL_RS08465 and PECL_RS08460 and PECL_RS08470.
- H2O [cytosol] + ATP [cytosol] + ala-L-asp-L [extracellular space] -> ADP [cytosol] + Phosphate [cytosol] + H+ [cytosol] + ala-L-asp-L [cytosol]. oligopeptide-transporting ATPase (EC 3.6.3.23, 3.A.1.5.-), encoded by PECL_RS06845 or PECL_RS06855 or (PECL_RS00405 and PECL_RS06865 and PECL_RS08205).
- H2O [cytosol] + ATP [cytosol] + Gly-Phe [extracellular space] -> ADP [cytosol] + Phosphate [cytosol] + H+ [cytosol] + Gly-Phe [cytosol]. Gly-Phe ABC transporters (EC 3.A.1.5.-), encoded by PECL_RS06845 or PECL_RS06855 or (PECL_RS00405 and PECL_RS06865 and PECL_RS08205).
- H+ [extracellular space] + D-Serine [extracellular space] <-> H+ [cytosol] + D-Serine [cytosol]. D-serine transport via proton symport (EC 2.A.3.1.-), encoded by PECL_RS03615.
- L-Serine [extracellular space] + H+ [extracellular space] <-> L-Serine [cytosol] + H+ [cytosol]. SERt2 (EC 2.A.42.-.-), encoded by PECL_RS03615.
- H2O [cytosol] + ATP [cytosol] + Gly-Cys [extracellular space] -> ADP [cytosol] + Phosphate [cytosol] + H+ [cytosol] + Gly-Cys [cytosol]. Gly-Cys ABC transporters (EC 3.A.1.5.-), encoded by PECL_RS06845 or PECL_RS06855 or (PECL_RS00405 and PECL_RS06865 and PECL_RS08205).
- H+ [extracellular space] + XAN [extracellular space] <-> H+ [cytosol] + XAN [cytosol]. Xanthine ion-coupled transport (EC 2.A.40.-.-), encoded by PECL_RS08850.
- H2O [cytosol] + ATP [cytosol] + Gly-Gln [extracellular space] -> ADP [cytosol] + Phosphate [cytosol] + H+ [cytosol] + Gly-Gln [cytosol]. oligopeptide-transporting ATPase (EC 3.6.3.23, 3.A.1.5.-), encoded by PECL_RS06845 or PECL_RS06855 or (PECL_RS00405 and PECL_RS06865 and PECL_RS08205).
- H+ [extracellular space] + Allantoin [extracellular space] <-> H+ [cytosol] + Allantoin [cytosol]. allantoin transport in via proton symport, encoded by PECL_RS00300.
- H+ [extracellular space] + Riboflavin [extracellular space] <-> H+ [cytosol] + Riboflavin [cytosol]. riboflavin transport in via proton symport, encoded by PECL_RS00910.
- H+ [extracellular space] + D-Alanine [extracellular space] <-> H+ [cytosol] + D-Alanine [cytosol]. D-alanine transport via proton symport (EC 2.A.3.1.-), encoded by PECL_RS03615 or PECL_RS03615.
- H+ [extracellular space] + Cytosine [extracellular space] <-> H+ [cytosol] + Cytosine [cytosol]. cytosine transport in via proton symport, encoded by PECL_RS00300.
- H+ [extracellular space] + Thiamin [extracellular space] <-> H+ [cytosol] + Thiamin [cytosol]. Thiamine transporter, encoded by PECL_RS00300.
- H2O [cytosol] + ATP [cytosol] + Thyminose [extracellular space] -> ADP [cytosol] + Phosphate [cytosol] + H+ [cytosol] + Thyminose [cytosol]. monosaccharide-transporting ATPase (EC 3.6.3.17), encoded by PECL_RS06935.
- Arsenate [cytosol] -> Arsenate [extracellular space]. Arsenate transporter, encoded by PECL_RS09295.
- Zn2+ [cytosol] + H+ [extracellular space] + K+ [extracellular space] <-> Zn2+ [extracellular space] + H+ [cytosol] + K+ [cytosol]. ZN2t4, encoded by PECL_RS06400.
- H2O [cytosol] + ATP [cytosol] + Gly-Tyr [extracellular space] -> ADP [cytosol] + Phosphate [cytosol] + H+ [cytosol] + Gly-Tyr [cytosol]. Gly-Try ABC transporters (EC 3.A.1.5.-), encoded by PECL_RS06845 or PECL_RS06855 or (PECL_RS00405 and PECL_RS06865 and PECL_RS08205).
- H+ [cytosol] + Na+ [extracellular space] <-> H+ [extracellular space] + Na+ [cytosol]. Proton sodium antiport, encoded by (PECL_RS01390 and PECL_RS07105 and PECL_RS07760) or (PECL_RS01390 and PECL_RS07105 and PECL_RS07760).
- H+ [extracellular space] + BET [extracellular space] <-> H+ [cytosol] + BET [cytosol]. Glycine betaine transport via proton symport, reversible (EC 2.A.1.6.-), encoded by PECL_RS08705.
- Co2+ [cytosol] <-> Co2+ [extracellular space]. cobalt transport in/out via permease (no H+), encoded by PECL_RS07070.
- H2O [cytosol] + ATP [cytosol] + L-Methionine S-oxide [extracellular space] -> ADP [cytosol] + Phosphate [cytosol] + H+ [cytosol] + L-Methionine S-oxide [cytosol]. L-methionine S-oxide transport via ABC system, encoded by PECL_RS03215 and PECL_RS07315 and PECL_RS07320 and PECL_RS03220.
- H2O [cytosol] + ATP [cytosol] + Ala-Leu [extracellular space] -> ADP [cytosol] + Phosphate [cytosol] + H+ [cytosol] + Ala-Leu [cytosol]. oligopeptide-transporting ATPase (EC 3.6.3.23, 3.A.1.5.-), encoded by PECL_RS06845 or PECL_RS06855 or (PECL_RS00405 and PECL_RS06865 and PECL_RS08205).
- H+ [extracellular space] + K+ [extracellular space] + Cd2+ [cytosol] <-> H+ [cytosol] + K+ [cytosol] + Cd2+ [extracellular space]. cadminum transport out via antiport, encoded by PECL_RS06400.
- H2O [cytosol] + ATP [cytosol] + gly-asp-L [extracellular space] -> ADP [cytosol] + Phosphate [cytosol] + H+ [cytosol] + gly-asp-L [cytosol]. oligopeptide-transporting ATPase (EC 3.6.3.23), encoded by PECL_RS06845 or PECL_RS06855 or (PECL_RS00405 and PECL_RS06865 and PECL_RS08205).
- H+ [extracellular space] + HYXN [extracellular space] <-> H+ [cytosol] + HYXN [cytosol]. Hypoxanthine ion-coupled transport, encoded by PECL_RS02075.
- H2O [cytosol] + ATP [cytosol] + gly-pro-L [extracellular space] -> ADP [cytosol] + Phosphate [cytosol] + H+ [cytosol] + gly-pro-L [cytosol]. Dipeptide transport via ABC system (gly-pro-L) (EC 3.A.1.5.-), encoded by PECL_RS06845 or PECL_RS06855 or (PECL_RS00405 and PECL_RS06865 and PECL_RS08205).
- H2O [cytosol] + ATP [cytosol] + D-Ribose [cytosol] -> ADP [cytosol] + Phosphate [cytosol] + H+ [cytosol] + D-Ribose [extracellular space]. D-ribose transport out via ABC system (EC 3.A.1.2.-), encoded by PECL_RS06935.
- H2O [cytosol] + ATP [cytosol] + Gly-Leu [extracellular space] -> ADP [cytosol] + Phosphate [cytosol] + H+ [cytosol] + Gly-Leu [cytosol]. Gly-Leu ABC transporters (EC 3.A.1.5.-), encoded by PECL_RS06845 or PECL_RS06855 or (PECL_RS00405 and PECL_RS06865 and PECL_RS08205).
- H2O [cytosol] + ATP [cytosol] + BIOT [extracellular space] -> ADP [cytosol] + Phosphate [cytosol] + H+ [cytosol] + BIOT [cytosol]. Biotin ABC transporter, encoded by PECL_RS00555.
- O2 [extracellular space] <-> O2 [cytosol]. O2 transport via diffusion, no gene assigned.
- H+ [extracellular space] + Choline [extracellular space] <-> H+ [cytosol] + Choline [cytosol]. choline transport via proton symport, encoded by PECL_RS08705.
- H2O [cytosol] + ATP [cytosol] + gly-glu-L [extracellular space] -> ADP [cytosol] + Phosphate [cytosol] + H+ [cytosol] + gly-glu-L [cytosol]. Dipeptide transport via ABC system (gly-glu), encoded by PECL_RS06845 or PECL_RS06855 or (PECL_RS00405 and PECL_RS06865 and PECL_RS08205).
- H2O [cytosol] + ATP [cytosol] + Ala-Gln [extracellular space] -> ADP [cytosol] + Phosphate [cytosol] + H+ [cytosol] + Ala-Gln [cytosol]. oligopeptide-transporting ATPase (EC 3.6.3.23, 3.A.1.5.-), encoded by PECL_RS06845 or PECL_RS06855 or (PECL_RS00405 and PECL_RS06865 and PECL_RS08205).
- H+ [extracellular space] + Uracil [extracellular space] <-> H+ [cytosol] + Uracil [cytosol]. Uracil permease (EC 2.A.40.-.-), encoded by PECL_RS00300 or PECL_RS04640.
- H2O [cytosol] + ATP [cytosol] + met-L-ala-L [extracellular space] -> ADP [cytosol] + Phosphate [cytosol] + H+ [cytosol] + met-L-ala-L [cytosol]. Dipeptide transport via ABC system (met-ala) (EC 3.A.1.5.-), encoded by PECL_RS06845 or PECL_RS06855 or (PECL_RS00405 and PECL_RS06865 and PECL_RS08205).
- H2O [cytosol] + ATP [cytosol] + gly-asn-L [extracellular space] -> ADP [cytosol] + Phosphate [cytosol] + H+ [cytosol] + gly-asn-L [cytosol]. Dipeptide transport via ABC system (gly-asn) (EC 3.A.1.5.-), encoded by PECL_RS06845 or PECL_RS06855 or (PECL_RS00405 and PECL_RS06865 and PECL_RS08205).
- H2O [cytosol] + ATP [cytosol] + Ala-His [extracellular space] -> ADP [cytosol] + Phosphate [cytosol] + H+ [cytosol] + Ala-His [cytosol]. oligopeptide-transporting ATPase (EC 3.6.3.23, 3.A.1.5.-), encoded by PECL_RS06845 or PECL_RS06855 or (PECL_RS00405 and PECL_RS06865 and PECL_RS08205).
- CO2 [extracellular space] <-> CO2 [cytosol]. CO2 transporter via diffusion, no gene assigned.
- NH3 [extracellular space] -> NH3 [cytosol]. Ammonia transport via diffusion, no gene assigned.
- Cl- [extracellular space] -> Cl- [cytosol]. chlorideion transport out via diffusion, no gene assigned.
- Sulfate [extracellular space] + H+ [extracellular space] -> Sulfate [cytosol] + H+ [cytosol]. sulfate transport in via proton symport (EC 2.A.53.-.-), no gene assigned.
- H2O [cytosol] + ATP [cytosol] + Cu2+ [extracellular space] -> ADP [cytosol] + Phosphate [cytosol] + Cu2+ [cytosol] + H+ [cytosol]. Copper transport via ABC system, encoded by PECL_RS03010 and PECL_RS09465 and PECL_RS07555.
- H2O [cytosol] + ATP [cytosol] + Cu2+ [cytosol] -> ADP [cytosol] + Phosphate [cytosol] + Cu2+ [extracellular space] + H+ [cytosol]. Copper-transporting ATPase (EC 3.6.3.-, 3.6.3.4, 3.A.3.-.-), encoded by PECL_RS09465 and PECL_RS07555 and PECL_RS03010.
- H2O [cytosol] + ATP [cytosol] + Mg [extracellular space] -> ADP [cytosol] + Phosphate [cytosol] + H+ [cytosol] + Mg [cytosol]. Mg2+-importing ATPase (EC 3.6.3.2, 7.2.2.m), no gene assigned.
- Mg [cytosol] <-> Mg [extracellular space]. magnesium transport in/out via permease (no H+) (EC 1.A.35.-.-), encoded by PECL_RS07070.

Subsystem: Transport